Generated by homology with MetaCyc database (JunGeng/Microbiota-D3): NAD de novo biosynthesis I (from aspartate)
Organism: Eubacterium limosum
3 reactions and 3 genes.

1. L-aspartate oxidase (L-ASPARTATE-OXID-RXN), EC 1.4.3.16
   L-aspartate + oxygen → hydrogen peroxide + 2-iminosuccinate + H+  (system)
   Genes: B2M23_RS13985 [WP_038350675.1]

2. quinolinate synthase (QUINOLINATE-SYNTHA-RXN), EC 2.5.1.72
   glycerone phosphate + 2-iminosuccinate → phosphate + quinolinate + 2 H2O  (system)
   Genes: nadA [WP_038350676.1]

3. quinolinate phosphoribosyl transferase (decarboxylating);quinolinate phosphoribosyltransferase (decarboxylating);nicotinate-nucleotide pyrophosphorylase (QUINOPRIBOTRANS-RXN), EC 2.4.2.19
   2 H+ + 5-phospho-alpha-D-ribose 1-diphosphate + quinolinate → CO2 + beta-nicotinate D-ribonucleotide + diphosphate  (system)
   Genes: nadC [WP_038350674.1]